One subsystem of AGORA2 Lactobacillus casei W56, a genome-scale metabolic model of Lactobacillus casei W56, version 2.01: 4 reactions and 7 genes.
Reactions are grouped by the subsystem they have in other AGORA2 strains.

1. 4-oxalocrotonate tautomerase, EC 5.3.2.6
   2-Hydroxymuconate <-> 4-Oxalocrotonate  (cytoplasm)
   Genes: BN194_RS08420 or WP_012491619.1
   MetaNetX MNXR59574

2. 4-Oxalocrotonate decarboxylase
   Water + proton + 4-Oxalocrotonate <-> 4-Hydroxy-2-oxopentanoate + Carbon dioxide  (cytoplasm)
   Genes: WP_012492116.1

3. 4-carboxymuconolactone decarboxylase, EC 4.1.1.44
   2-Carboxy-2,5-dihydro-5-oxofuran-2-acetate + proton -> 5-Oxo-4,5-dihydrofuran-2-acetate + Carbon dioxide  (cytoplasm)
   Genes: BN194_RS07035 or BN194_RS07040 or WP_003565067.1 or WP_012490785.1
   MetaNetX MNXR228

4. 4-hydroxy-3-polyprenylbenzoate carboxy-lyase
   2-Polyprenylphenol + Carbon dioxide <-> 4-Hydroxy-3-polyprenylbenzoate + proton  (cytoplasm)
   Genes: WP_012492116.1

Genes: BN194_RS08420, WP_012491619.1, BN194_RS07035, BN194_RS07040, WP_003565067.1, WP_012490785.1, WP_012492116.1

Subsystem: Benzoate degradation